One subsystem of filtered-Reactions.tbl (DriesClose/Validation-PaRMMoSaHN), a genome-scale metabolic model of an organism or community that the file does not name: 7 reactions and 1 gene.

reaction | equation | compartment | EC | gene rule | PMID
GTP 7,8-8,9-dihydrolase | H2O + GTP → 2 H+ + Formate + 7,8-Dihydroneopterin 3'-triphosphate | cytosol | 3.5.4.16 | MAHDIM_06575 | -
formamidopyrimidine nucleoside triphosphate amidohydrolase | H2O + Formamidopyrimidine nucleoside triphosphate ⇌ H+ + Formate + 2,5-Diaminopyrimidine nucleoside triphosphate | cytosol | 3.5.4.16 | MAHDIM_06575 | -
2,5-Diaminopyrimidine nucleoside triphosphate mutase | 2,5-Diaminopyrimidine nucleoside triphosphate ⇌ 2,5-Diamino-6-(5'-triphosphoryl-3',4'-trihydroxy-2'-oxopentyl)- amino-4-oxopyrimidine | cytosol | 3.5.4.16 | MAHDIM_06575 | -
2-Amino-4-hydroxy-6-(erythro-1,2,3-trihydroxypropyl) dihydropteridine triphosphate hydrolase | 2,5-Diamino-6-(5'-triphosphoryl-3',4'-trihydroxy-2'-oxopentyl)- amino-4-oxopyrimidine → H2O + 7,8-Dihydroneopterin 3'-triphosphate | cytosol | 3.5.4.16 | MAHDIM_06575 | -
GTP 8,9-hydrolase | H2O + GTP → H+ + Formamidopyrimidine nucleoside triphosphate | cytosol | 3.5.4.16 | MAHDIM_06575 | -
ATP:2-amino-4-hydroxy-6-hydroxymethyl-7,8-dihydropteridine 6'-pyrophosphotransferase | ATP + 6-hydroxymethyl dihydropterin → H+ + AMP + 2-Amino-4-hydroxy-6-hydroxymethyl-7-8-dihydropteridinediphosphate | cytosol | 2.7.6.3 | MAHDIM_06575 | -
2-amino-4-hydroxy-6-hydroxymethyldihydropteridine diphosphokinase | ATP + 2-amino-6-[1-hydroxyethyl]-7-methyl-7,8-dihydropterin → 2 H+ + AMP + [1-(2-amino-7-methyl-4-oxo-7,8-dihydro-3H-pteridin-6-yl)]ethyl diphosphate | cytosol | 2.7.6.3 | MAHDIM_06575 | -

Subsystem: 6-hydroxymethyl-dihydropterin diphosphate biosynthesis I